AGORA2 Fusobacterium nucleatum subsp animalis D11: Arginine and proline metabolism
Organism: Fusobacterium nucleatum subsp animalis D11
5 reactions and 9 genes.

reaction | equation | compartment | EC | gene rule | PMID
N-acetylornithine carbamoyltransferase | N(2)-acetyl-L-ornithine + Carbamoyl phosphate => N-Acetyl-L-citrulline + phosphate | cytosol | 2.1.3.9 | 556264.3.peg. | -
allophanate hydrolase | Allophanate + H2O + 3 H+ => 2 CO2 + 2 Ammonium | cytosol | 3.5.1.54 | 556264.3.peg.275 and 556264.3.peg.276 | -
arginine decarboxylase | L-arginine + H+ => agmatinium(2+) + CO2 | cytosol | 4.1.1.19 | 556264.3.peg.326 | -
L-Erythro-4-Hydroxyglutamate:2-Oxoglutarate Aminotransferase | 2-Oxoglutarate + erythro-4-hydroxy-L-glutamate(1-) => 4-hydroxy-2-oxoglutarate(2-) + L-glutamate | cytosol | 2.6.1.1 | 556264.3.peg.1735 or (556264.3.peg.474 and 556264.3.peg.475) or 556264.3.peg.948 | -
methylthioadenosine nucleosidase | 5-Methylthioadenosine + H2O => 5-Methylthio-D-ribose + Adenine | cytosol | 3.2.2.16 | 556264.3.peg.778 | -

Genes: 556264.3.peg., 556264.3.peg.275, 556264.3.peg.276, 556264.3.peg.326, 556264.3.peg.1735, 556264.3.peg.474, 556264.3.peg.475, 556264.3.peg.948, 556264.3.peg.778